Pyrimidine synthesis in Enterococcus faecalis Com7
Subsystem of AGORA2 Enterococcus faecalis Com7, a genome-scale metabolic model of Enterococcus faecalis Com7, version 2.01. It holds 22 reactions and 16 genes.

1. Carbamoyl-Phosphate Synthase (Glutamine-Hydrolysing), EC 6.3.5.5
   2 ATP + L-glutamine + H2O + Bicarbonate -> 2 ADP + Carbamoyl phosphate + L-glutamate + 2 H+ + phosphate  (cytosol)
   Genes: 1169306.3.1620_1.peg or 1169306.3.1621_4.peg
   Rhea 18636; KEGG R00575; MetaNetX MNXR96485

2. aspartate carbamoyltransferase, EC 2.1.3.2
   L-aspartate + Carbamoyl phosphate -> N-Carbamoyl-L-aspartate + H+ + phosphate  (cytosol)
   Genes: 1169306.3.1623_5.peg
   Rhea 20016; KEGG R01397; MetaNetX MNXR96080

3. Dihydroorotase, EC 3.5.2.3
   (S)-dihydroorotate + H2O <-> N-Carbamoyl-L-aspartate + H+  (cytosol)
   Genes: 1169306.3.1622_6.peg
   Rhea 24299; KEGG R01993; MetaNetX MNXR97428

4. CTP Synthase (Glutamine), EC 6.3.4.2
   ATP + L-glutamine + H2O + UTP -> ADP + CTP + L-glutamate + 2 H+ + phosphate  (cytosol)
   Genes: 1169306.3.1076_19.peg
   Rhea 26429; KEGG R00573; MetaNetX MNXR96945

5. Fumarate dependent DHORD, EC 1.3.98.1
   (S)-dihydroorotate + Fumarate -> Orotate + Succinate  (cytosol)
   Genes: 1169306.3.2167_8.peg or 1169306.3.264_9.peg

6. Orotidine-5-phosphate pyrophosphate phosphoribosyltransferase, EC 2.4.2.10
   Orotate + 5-Phospho-alpha-D-ribose 1-diphosphate -> Orotidine 5-phosphate + Diphosphate  (cytosol)
   Genes: 1169306.3.1616_13.peg
   MetaNetX MNXR69599

7. Orotidine-5-Phosphate Decarboxylase, EC 4.1.1.23
   H+ + Orotidine 5-phosphate -> CO2 + UMP  (cytosol)
   Genes: 1169306.3.1617_14.peg
   Rhea 11599; KEGG R00965; MetaNetX MNXR102190

8. Uridine Kinase (ATP:Uridine), EC 2.7.1.213, 2.7.1.48
   ATP + Uridine -> ADP + H+ + UMP  (cytosol)
   Genes: WOI_RS06935
   KEGG R00964; MetaNetX MNXR105162

9. cytidine kinase (dCTP:Cytidine), EC 2.7.1.48
   Cytidine + dCTP -> CMP + dCDP + H+  (cytosol)
   Genes: WOI_RS06935
   MetaNetX MNXR73903

10. cytidine kinase (dUTP:Cytidine), EC 2.7.1.48
   Cytidine + dUTP -> CMP + dUDP + H+  (cytosol)
   Genes: WOI_RS06935
   MetaNetX MNXR73904

11. cytidine kinase (dATP:Cytidine), EC 2.7.1.48
   Cytidine + dATP -> CMP + dADP + H+  (cytosol)
   Genes: WOI_RS06935
   MetaNetX MNXR59265

12. cytidine kinase (dGTP:Cytidine), EC 2.7.1.48
   Cytidine + dGTP -> CMP + dGDP + H+  (cytosol)
   Genes: WOI_RS06935
   MetaNetX MNXR73843

13. cytidine kinase (dTTP:Cytidine), EC 2.7.1.48
   Cytidine + dTTP -> CMP + dTDP + H+  (cytosol)
   Genes: WOI_RS06935
   MetaNetX MNXR73844

14. uridine kinase (GTP:Uridine), EC 2.7.1.48
   GTP + Uridine -> GDP + H+ + UMP  (cytosol)
   Genes: WOI_RS06935
   KEGG R00968; MetaNetX MNXR105163

15. uridine kinase (ITP:Uridine), EC 2.7.1.48
   ITP(3-) + Uridine -> H+ + IDP(3-) + UMP  (cytosol)
   Genes: WOI_RS06935
   KEGG R00970; MetaNetX MNXR105164

16. uridine kinase (UTP:Uridine), EC 2.7.1.48
   Uridine + UTP -> H+ + UDP + UMP  (cytosol)
   Genes: WOI_RS06935
   MetaNetX MNXR73712

17. uridine kinase (dCTP:Uridine), EC 2.7.1.48
   dCTP + Uridine -> dCDP + H+ + UMP  (cytosol)
   Genes: WOI_RS06935
   MetaNetX MNXR73895

18. uridine kinase (dUTP:Uridine), EC 2.7.1.48
   dUTP + Uridine -> dUDP + H+ + UMP  (cytosol)
   Genes: WOI_RS06935
   MetaNetX MNXR73896

19. uridine kinase (dATP:Uridine), EC 2.7.1.48
   dATP + Uridine -> dADP + H+ + UMP  (cytosol)
   Genes: WOI_RS06935
   MetaNetX MNXR59266

20. uridine kinase (dGTP:Uridine), EC 2.7.1.48
   dGTP + Uridine -> dGDP + H+ + UMP  (cytosol)
   Genes: WOI_RS06935
   MetaNetX MNXR73814

21. uridine kinase (dTTP:Uridine), EC 2.7.1.48
   dTTP + Uridine -> dTDP + H+ + UMP  (cytosol)
   Genes: WOI_RS06935
   MetaNetX MNXR73845

22. yUMP synthetase, EC 4.2.1.70
   alpha-D-Ribose 5-phosphate + uracil <-> H2O + Pseudouridine 5-phosphate  (cytosol)
   Genes: ((WOI_RS16660 or WOI_RS04565) and WOI_RS09635) or unknown genes and WOI_RS11670 and WOI_RS10555 and WOI_RS06055 and unknown gene)
   MetaNetX MNXR70083

Genes: 1169306.3.1623_5.peg, 1169306.3.1620_1.peg, 1169306.3.1621_4.peg, 1169306.3.1076_19.peg, 1169306.3.2167_8.peg, 1169306.3.264_9.peg, 1169306.3.1622_6.peg, 1169306.3.1617_14.peg, 1169306.3.1616_13.peg, WOI_RS06935, WOI_RS16660, WOI_RS04565, WOI_RS09635, WOI_RS11670, WOI_RS10555, WOI_RS06055